One subsystem of RECON1 (escher/escher.github.io), a genome-scale metabolic model of Homo sapiens: 6 reactions and 4 genes.
The model file names no subsystems; reactions are grouped by the subsystem or pathway that their identifiers have in BiGG, VMH, KEGG or MetaCyc, so a group may be only a fragment of its pathway.

1. cytidylate kinase (CMP),nuclear, EC 2.7.4.14, 2.7.4.25
   CMP + ATP <=> ADP + CDP  (nucleus)
   Genes: CMPK1

2. dCMP deaminase, EC 3.5.4.12
   dCMP + H2O + h(c) <=> dUMP + Ammonium  (cytosol)
   Genes: DCTD

3. deoxyuridine kinase (ATP:Deoxyuridine), mitochondrial, EC 2.7.1.145, 2.7.1.21
   ATP + Deoxyuridine => ADP + H+ + dUMP  (mitochondrion)
   Genes: TK2

4. dUTP diphosphatase, EC 3.6.1.-, 3.6.1.23, 3.6.1.9
   H2O + dUTP => dUMP + Diphosphate + H+  (mitochondrion)
   Genes: DUT

5. dUTP diphosphatase, nuclear, EC 3.6.1.-, 3.6.1.23, 3.6.1.9
   dUTP + H2O => H+ + dUMP + Diphosphate  (nucleus)
   Genes: DUT

6. thymidine kinase (ATP:thymidine), EC 2.7.1.145, 2.7.1.21
   ATP + Thymidine => ADP + H+ + dTMP  (mitochondrion)
   Genes: TK2

Genes: CMPK1, DCTD, TK2, DUT

Subsystem: Pyrimidine metabolism